Generated from BioCyc Pathway/Genome Database (ErlonMendes/Engenharia-Quimica-MATLAB): L-glutamate degradation V (via hydroxyglutarate)
Organism: Clostridium acetobutylicum ATCC 824
4 reactions and 4 genes.

reaction | equation | compartment | EC | gene rule | PMID
KETOGLUTREDUCT-RXN | 2-oxoglutarate + NADH + H+ → (R)-2-hydroxyglutarate + NAD+ | CCO-CYTOSOL | 1.1.1.- | - | -
(E)-Glutaconate CoA-transferase | 4 H+ + (R)-2-hydroxyglutarate + acetyl-CoA → (R)-2-hydroxyglutaryl-CoA + acetate | CCO-CYTOSOL | 2.8.3.12 | - | -
rxn02768 | (R)-2-hydroxyglutaryl-CoA → 4 H+ + H2O + (E)-glutaconyl-CoA | CCO-CYTOSOL | 4.2.1.- | (CA_C2401) or (CA_C2428) or (CA_C3622) or (CA_C3623) | -
Glutaconyl-1-CoA carboxy-lyase | H+ + (E)-glutaconyl-CoA ⇌ CO2 + crotonyl-CoA | CCO-CYTOSOL | 4.1.1.70 | - | -

Genes: CA_C2401, CA_C2428, CA_C3622, CA_C3623